Pantothenate and CoA biosynthesis - Methylosinus sp. 3S-1
KEGG pathway myss00770
Organism: Methylosinus sp. 3S-1 (Prokaryotes > Bacteria > Alphaproteobacteria > Methylosinus)
Genes are placed on KEGG's reference pathway by orthology. The organism may not use every step.
Only part of this genome's gene assignments is listed here.
Class: Metabolism > Metabolism of cofactors and vitamins

[Reactions]
  2-Dehydropantoate <=> (R)-Pantoate. (R)-Pantoate + NADP+ <=> 2-Dehydropantoate + NADPH + H+ (R02472, EC 1.1.1.169). Catalysed by 2-dehydropantoate 2-reductase: panE (Ms3S1_02320).
  Pantetheine 4'-phosphate <=> Dephospho-CoA. ATP + Pantetheine 4'-phosphate <=> Diphosphate + Dephospho-CoA (R03035, EC 2.7.7.3). Catalysed by pantetheine-phosphate adenylyltransferase: coaD (Ms3S1_02950).
  (R)-Pantoate + beta-Alanine => Pantothenate. ATP + (R)-Pantoate + beta-Alanine <=> AMP + Diphosphate + Pantothenate (R02473, EC 6.3.2.1). Catalysed by pantoate--beta-alanine ligase: panC (Ms3S1_09160).
  Pantothenate => D-4'-Phosphopantothenate. ATP + Pantothenate <=> ADP + D-4'-Phosphopantothenate (R03018, EC 2.7.1.33). Catalysed by type I pantothenate kinase: coaA (Ms3S1_15230).
  Pantetheine 4'-phosphate <=> Dephospho-CoA. Dephospho-CoA + H2O <=> Pantetheine 4'-phosphate + AMP (R03036, EC 3.6.1.9). Catalysed by nucleoside triphosphate diphosphatase: mazG (Ms3S1_03240).
  Pyruvate => (S)-2-Acetolactate. (S)-2-Acetolactate + CO2 <=> 2 Pyruvate (R00226, EC 2.2.1.6). Catalysed by acetolactate synthase I/III small subunit: ilvN (Ms3S1_13570).
  Pantetheine => Pantetheine 4'-phosphate. ATP + Pantetheine <=> ADP + Pantetheine 4'-phosphate (R02971, EC 2.7.1.33). Catalysed by type I pantothenate kinase: coaA.
  N-((R)-Pantothenoyl)-L-cysteine => (R)-4'-Phosphopantothenoyl-L-cysteine. ATP + N-((R)-Pantothenoyl)-L-cysteine <=> ADP + (R)-4'-Phosphopantothenoyl-L-cysteine (R04391, EC 2.7.1.33). Catalysed by type I pantothenate kinase: coaA.
